One subsystem of 1717.498 (emmamglass/PATHGENN), a genome-scale metabolic model of Corynebacterium diphtheriae: 13 reactions and 11 genes.
The model file names no subsystems; reactions are grouped by the subsystem or pathway that their identifiers have in BiGG, VMH, KEGG or MetaCyc, so a group may be only a fragment of its pathway.
Gene identifiers with a prefix, such as cdi:DIP1845, appear to be sequence matches in KEGG and can belong to other species.

1. CoA:apo-[acyl-carrier-protein] pantetheinephosphotransferase, EC 2.7.8.-, 2.7.8.7
   apo-ACP + CoA <-> Adenosine 3-5-bisphosphate + ACP  (cytosol)
   Genes: cdi:DIP1845

2. (R)-Pantoate:NADP+ 2-oxidoreductase, EC 1.1.1.169
   NADP + Pantoate <-> 2-Dehydropantoate + NADPH + H+  (cytosol)
   Genes: cdh:CDB402_0828

3. 3-CH3-2-OXOBUTANOATE-OH-CH3-XFER-RXN, EC 2.1.2.11
   H2O + 3-Methyl-2-oxobutanoate + 5-10-Methylenetetrahydrofolate <-> Tetrahydrofolate + 2-Dehydropantoate  (cytosol)
   Genes: cdi:DIP2358

4. ATP:pantothenate 4'-phosphotransferase, EC 2.7.1.33, 2.7.1.34
   Pantetheine + ATP <-> Phosphopantetheine + ADP + H+  (cytosol)
   Genes: cdi:DIP0931

5. Pantetheine-Phosphate Adenylyltransferase, EC 2.7.7.3
   ATP + Phosphopantetheine -> PPi + Dephospho-CoA  (cytosol)
   Genes: cdh:CDB402_1014

6. Dephospho-Coa Kinase, EC 2.7.1.24
   Dephospho-CoA + ATP -> ADP + CoA + H+  (cytosol)
   Genes: cds:CDC7B_1149

7. ATP:pantothenate 4'-phosphotransferase, EC 2.7.1.33
   ATP + PAN <-> ADP + H+ + 4-phosphopantothenate  (cytosol)
   Genes: cdi:DIP0931

8. (R)-4'-Phosphopantothenate:L-Cysteine Ligase, EC 6.3.2.5
   4-phosphopantothenate + CTP + L-Cysteine -> PPi + CMP + 2 H+ + (R)-4'-Phosphopantothenoyl-L-cysteine  (cytosol)
   Genes: cdh:CDB402_1230

9. N-[(R)-4'-Phosphopantothenoyl]-L-cysteine carboxy-lyase, EC 4.1.1.36
   (R)-4'-Phosphopantothenoyl-L-cysteine + H+ -> Phosphopantetheine + CO2  (cytosol)
   Genes: cdh:CDB402_1230

10. ATP:pantothenate 4'-phosphotransferase, EC 2.7.1.33
   N-Pantothenoylcysteine + ATP <-> ADP + H+ + (R)-4'-Phosphopantothenoyl-L-cysteine  (cytosol)
   Genes: cdi:DIP0931

11. Acetolactate Synthase, EC 2.2.1.6
   2 Pyruvate + H+ -> ALCTT + CO2  (cytosol)
   Genes: cdi:DIP1099 or cde:CDHC02_1007

12. 2,3-Dihydroxy-3-Methylbutanoate:Nadp+ Oxidoreductase (Isomerizing), EC 1.1.1.86
   NADPH + H+ + ALCTT <-> NADP + 2,3-Dihydroxy-isovalerate  (cytosol)
   Genes: cdh:CDB402_0977

13. 2,3-Dihydroxy-3-methylbutanoate hydro-lyase, EC 4.2.1.9
   2,3-Dihydroxy-isovalerate -> H2O + 3-Methyl-2-oxobutanoate  (cytosol)
   Genes: cdi:DIP1096

Subsystem: Pantothenate and CoA biosynthesis